Path2Models BMID000000140353: Xylene degradation
Organism: Lactobacillus casei (strain BL23)
2 reactions and 3 genes.
The model assigns no subsystems; reactions are grouped by the KEGG pathway of their KEGG reaction, so a group may be only a fragment of its pathway. Arrows are two-way because the pipeline did not curate directions.

- H(+) + NADH(2-) + acetyl-CoA(4-) <-> CoA + acetaldehyde + NAD(+) in the intracellular. acetaldehyde:NAD+ oxidoreductase (CoA-acetylating) (EC 1.2.1.10), encoded by LCABL_08380 or MetaCyc_GCHL_2563_MONOMER. KEGG R00228.
- 2-Hydroxy-5-methyl-cis,cis-muconate <-> 5-methyl-2-oxo-3-hexene-1,6-dioate in the intracellular. 2-Hydroxy-5-methyl-cis,cis-muconate 2-Oxo-5-methyl-cis-muconate isomerase (EC 5.3.2.-), encoded by LCABL_17200. KEGG R05389.